# Cardiolipin Biosynthesis CL(15:0/i-16:0/20:0/i-20:0) (SMP0205210)

Organism: Homo sapiens
Category: Metabolic

## Summary
Cardiolipin (CL) is an important component of the inner mitochondrial membrane where it constitutes about 20% of the total lipid composition. It is essential for the optimal function of numerous enzymes that are involved in mitochondrial energy metabolism (Wikipedia). Cardiolipin biosynthesis occurs mainly in the mitochondria, but there also exists an alternative synthesis route for CDP-diacylglycerol that takes place in the endoplasmic reticulum. This second route may supplement this pathway. All membrane-localized enzymes are coloured dark green in the image. First, dihydroxyacetone phosphate (or glycerone phosphate) from glycolysis is used by the cytosolic enzyme glycerol-3-phosphate dehydrogenase [NAD(+)] to synthesize sn-glycerol 3-phosphate. Second, the mitochondrial outer membrane enzyme glycerol-3-phosphate acyltransferase esterifies an acyl-group to the sn-1 position of sn-glycerol 3-phosphate to form 1-acyl-sn-glycerol 3-phosphate (lysophosphatidic acid or LPA). Third, the enzyme 1-acyl-sn-glycerol-3-phosphate acyltransferase converts LPA into phosphatidic acid (PA or 1,2-diacyl-sn-glycerol 3-phosphate) by esterifying an acyl-group to the sn-2 position of the glycerol backbone. PA is then transferred to the inner mitochondrial membrane to continue cardiolipin synthesis. Fourth, magnesium-dependent phosphatidate cytidylyltransferase catalyzes the conversion of PA into CDP-diacylglycerol. Fifth, CDP-diacylglycerol--glycerol-3-phosphate 3-phosphatidyltransferase synthesizes phosphatidylglycerophosphate (PGP). Sixth, phosphatidylglycerophosphatase and protein-tyrosine phosphatase dephosphorylates PGP to form phosphatidylglycerol (PG). Last, cardiolipin synthase catalyzes the synthesis of cardiolipin by transferring a phosphatidyl group from a second CDP-diacylglycerol to PG. It requires a divalent metal cation cofactor.

## References
PMID 16678169, PMID 21173190, PMID 22409430, PMID 18238778, PMID 24549054, PMID 7772607, PMID 14702039, PMID 17974005